One subsystem of Generated by homology with MetaCyc database (JunGeng/Microbiota-D3), a genome-scale metabolic model of Segatella copri DSM 18205: 6 reactions and 7 genes.

1. 4-hydroxy-tetrahydrodipicolinate synthase, EC 4.3.3.7
   L-aspartate 4-semialdehyde + pyruvate => (2S,4S)-4-hydroxy-2,3,4,5-tetrahydrodipicolinate + H+ + H2O  (system)
   Genes: dapA
   Evidence: PMID 20503968

2. diaminopimelate epimerase, EC 5.1.1.7
   L,L-diaminopimelate <=> meso-diaminopimelate  (system)
   Genes: dapF

3. diaminopimelate decarboxylase, EC 4.1.1.20
   meso-diaminopimelate + H+ => CO2 + L-lysine  (system)
   Genes: lysA

4. aspartate kinase;aspartokinase, EC 2.7.2.4
   ATP + L-aspartate => ADP + L-aspartyl-4-phosphate  (system)
   Genes: LK433_RS09045 or thrA

5. aspartate semialdehyde dehydrogenase;aspartate-beta-semialdehyde dehydrogenase;aspartate-semialdehyde dehydrogenase, EC 1.2.1.11
   L-aspartate 4-semialdehyde + NADP+ + phosphate <=> L-aspartyl-4-phosphate + NADPH + H+  (system)
   Genes: LK433_RS05385

6. L,L-diaminopimelate aminotransferase, EC 2.6.1.83
   2-oxoglutarate + L,L-diaminopimelate <=> (S)-2,3,4,5-tetrahydrodipicolinate + L-glutamate + H+ + H2O  (system)
   Genes: LK433_RS04825

Subsystem: L-lysine biosynthesis VI